One carbon pool by folate in an organism or community that the file does not name
Subsystem of SRR9205656.asm1 (Gibbons-Lab/2021_microbiome_course_data), a genome-scale metabolic model of an organism or community that the file does not name. It holds 3 reactions and 4 genes.
The model file names no subsystems; reactions are grouped by the subsystem or pathway that their identifiers have in BiGG, VMH, KEGG or MetaCyc, so a group may be only a fragment of its pathway.

reaction | equation | compartment | EC | gene rule | PMID
DHFR2i: Dihydrofolate reductase (NAD+) | 7,8-Dihydrofolate + H+ + NADH → NAD+ + 5,6,7,8-Tetrahydrofolate | cytosol | 1.5.1.3 | k141_116_214 | -
GCCb: Glycine cleavage complex | S Aminomethyldihydrolipoylprotein CH6NS2X + 5,6,7,8-Tetrahydrofolate → Dihydrolipolprotein H2S2X + 5,10-Methylenetetrahydrofolate + Ammonium | cytosol | 2.1.2.10 | k141_111_6 or (k141_111_6 and k141_20_4) | -
FGFT_1 | N1-(5-Phospho-D-ribosyl)glycinamide + H2O + 5,10-Methenyltetrahydrofolate → N2-Formyl-N1-(5-phospho-D-ribosyl)glycinamide + 2 H+ + 5,6,7,8-Tetrahydrofolate | cytosol | - | k141_107_55 | -